One subsystem of Path2Models BMID000000142078, a genome-scale metabolic model of Dehalococcoides mccartyi BTF08: 3 reactions and 2 genes.
The model assigns no subsystems; reactions are grouped by the KEGG pathway of their KEGG reaction, so a group may be only a fragment of its pathway. Arrows are two-way because the pipeline did not curate directions.

reaction | equation | compartment | EC | gene rule | PMID
L-cysteinylglycine dipeptidase | H2O + L-cysteinylglycine <-> glycine + L-cysteine zwitterion | intracellular | 3.4.11.1, 3.4.11.2, 3.4.11.23, 3.4.13.-, 3.4.13.18, 3.4.13.3 | btf_984 | -
R04951 | H2O + R-S-Cysteinylglycine <-> S-alkyl-L-cysteine + glycine | intracellular | 3.4.11.1, 3.4.11.2, 3.4.11.23, 3.4.13.- | btf_984 | -
Isocitrate:NADP+ oxidoreductase (decarboxylating) | CO(2) + 2-oxoglutarate + NADPH <-> NADP(+) + isocitrate(3-) | intracellular | 1.1.1.42 | btf_415 | -

Subsystem: Glutathione metabolism